Transport, periplasmatic in Helicobacter pylori GAM254Ai
Subsystem of AGORA2 Helicobacter pylori GAM254Ai, a genome-scale metabolic model of Helicobacter pylori GAM254Ai, version 2.01. It holds 203 reactions.
Reactions are grouped by the subsystem they have in other AGORA2 strains.

reaction | equation | compartment | EC | gene rule | PMID
7A_CZPtex: 7-Aminoclonazepam diffusion extracellular to periplasm | 7-Aminoclonazepam [extracellular] ⇌ 7-Aminoclonazepam [periplasm] | several | - | - | -
t7ACZPpp: 7-Aminoclonazepam transport, reversible, hypothetical reaction, periplasmatic | 7-Aminoclonazepam [periplasm] ⇌ 7-Aminoclonazepam [cytoplasm] | several | - | - | -
ACACtex: acetoacetate diffusion extracellular to periplasm | Acetoacetate [extracellular] ⇌ Acetoacetate [periplasm] | several | - | - | -
ACACt2pp: Acetoacetate Transport via Proton Symport, periplasmatic | Acetoacetate [periplasm] + proton [periplasm] ⇌ Acetoacetate [cytoplasm] + proton [cytoplasm] | several | - | - | -
ACtex: acetate diffusion extracellular to periplasm | Acetate [extracellular] ⇌ Acetate [periplasm] | several | - | - | -
ACtrpp: acetate transporter, periplasmatic | Acetate [periplasm] ⇌ Acetate [cytoplasm] | several | - | - | -
ADOCBLtex: Adenosylcobalamin diffusion extracellular to periplasm | Adenosylcobalamin [extracellular] ⇌ Adenosylcobalamin [periplasm] | several | - | - | -
ADOCBLabcpp: Adenosylcobalamin transport via ABC system, periplasmatic | Adenosylcobalamin [periplasm] + ATP [cytoplasm] + Water [cytoplasm] → Adenosylcobalamin [cytoplasm] + ADP [cytoplasm] + proton [cytoplasm] + hydrogenphosphate [cytoplasm] | several | - | - | -
AKGtex: 2-Oxoglutarate diffusion extracellular to periplasm | 2-Oxoglutarate [extracellular] ⇌ 2-Oxoglutarate [periplasm] | several | - | - | -
AKGt2rpp: 2-oxoglutarate reversible transport via symport, periplasmatic | 2-Oxoglutarate [periplasm] + proton [periplasm] ⇌ 2-Oxoglutarate [cytoplasm] + proton [cytoplasm] | several | - | - | -
ALAASPtex: L-alanyl-L-aspartate diffusion extracellular to periplasm | L-alanyl-L-aspartate [extracellular] ⇌ L-alanyl-L-aspartate [periplasm] | several | - | - | -
ALAASPabcpp: L-alanyl-L-aspartate transport via ABC system, periplasmatic | L-alanyl-L-aspartate [periplasm] + ATP [cytoplasm] + Water [cytoplasm] → ADP [cytoplasm] + L-alanyl-L-aspartate [cytoplasm] + proton [cytoplasm] + hydrogenphosphate [cytoplasm] | several | - | - | -
ALAGLNtex: L-alanyl-L-glutamine diffusion extracellular to periplasm | L-alanyl-L-glutamine [extracellular] ⇌ L-alanyl-L-glutamine [periplasm] | several | - | - | -
ALAGLNabcpp: L-alanyl-L-glutamine transport via ABC system, periplasmatic | L-alanyl-L-glutamine [periplasm] + ATP [cytoplasm] + Water [cytoplasm] → ADP [cytoplasm] + L-alanyl-L-glutamine [cytoplasm] + proton [cytoplasm] + hydrogenphosphate [cytoplasm] | several | - | - | -
ALAGLUtex: L-alanyl-L-glutamate diffusion extracellular to periplasm | L-alanyl-L-glutamate [extracellular] ⇌ L-alanyl-L-glutamate [periplasm] | several | - | - | -
ALAGLUabcpp: L-alanyl-L-glutamate transport via ABC system, periplasmatic | L-alanyl-L-glutamate [periplasm] + ATP [cytoplasm] + Water [cytoplasm] → ADP [cytoplasm] + L-alanyl-L-glutamate [cytoplasm] + proton [cytoplasm] + hydrogenphosphate [cytoplasm] | several | - | - | -
ALAGLYtex: L-alanylglycine diffusion extracellular to periplasm | L-alanylglycine [extracellular] ⇌ L-alanylglycine [periplasm] | several | - | - | -
ALAGLYabcpp: L-alanylglycine transport via ABC system, periplasmatic | L-alanylglycine [periplasm] + ATP [cytoplasm] + Water [cytoplasm] → ADP [cytoplasm] + L-alanylglycine [cytoplasm] + proton [cytoplasm] + hydrogenphosphate [cytoplasm] | several | - | - | -
ALAHIStex: L-alanyl-L-histidine diffusion extracellular to periplasm | L-alanyl-L-histidine [extracellular] ⇌ L-alanyl-L-histidine [periplasm] | several | - | - | -
ALAHISabcpp: L-alanyl-L-histidine transport via ABC system, periplasmatic | L-alanyl-L-histidine [periplasm] + ATP [cytoplasm] + Water [cytoplasm] → ADP [cytoplasm] + L-alanyl-L-histidine [cytoplasm] + proton [cytoplasm] + hydrogenphosphate [cytoplasm] | several | - | - | -
ALALEUtex: L-alanyl-L-leucine diffusion extracellular to periplasm | L-alanyl-L-leucine [extracellular] ⇌ L-alanyl-L-leucine [periplasm] | several | - | - | -
ALALEUabcpp: L-alanyl-L-leucine transport via ABC system, periplasmatic | L-alanyl-L-leucine [periplasm] + ATP [cytoplasm] + Water [cytoplasm] → ADP [cytoplasm] + L-alanyl-L-leucine [cytoplasm] + proton [cytoplasm] + hydrogenphosphate [cytoplasm] | several | - | - | -
ALATHRtex: L-alanyl-L-threonine diffusion extracellular to periplasm | L-alanyl-L-threonine [extracellular] ⇌ L-alanyl-L-threonine [periplasm] | several | - | - | -
ALATHRabcpp: L-alanyl-L-threonine transport via ABC system, periplasmatic | L-alanyl-L-threonine [periplasm] + ATP [cytoplasm] + Water [cytoplasm] → ADP [cytoplasm] + L-alanyl-L-threonine [cytoplasm] + proton [cytoplasm] + hydrogenphosphate [cytoplasm] | several | - | - | -
ALA_Ltex: L-alanine diffusion extracellular to periplasm | L-alanine [extracellular] ⇌ L-alanine [periplasm] | several | - | - | -
ALAt2rpp: L-Alanine Reversible Transport via Proton Symport, periplasmatic | L-alanine [periplasm] + proton [periplasm] ⇌ L-alanine [cytoplasm] + proton [cytoplasm] | several | - | - | -
ANZPtex: 7-Amino Nitrozepam diffusion extracellular to periplasm | 7-Amino Nitrozepam [extracellular] ⇌ 7-Amino Nitrozepam [periplasm] | several | - | - | -
tANZPpp: 7-Amino Nitrozepam transport, reversible, hypothetical reaction, periplasmatic | 7-Amino Nitrozepam [periplasm] ⇌ 7-Amino Nitrozepam [cytoplasm] | several | - | - | -
ARG_Ltex: L-arginine diffusion extracellular to periplasm | L-arginine [extracellular] ⇌ L-arginine [periplasm] | several | - | - | -
ARGt2pp: L arginine transport in via proton symport, periplasmatic | L-arginine [periplasm] + proton [periplasm] → L-arginine [cytoplasm] + proton [cytoplasm] | several | - | - | -
ASN_Ltex: L-asparagine diffusion extracellular to periplasm | L-asparagine [extracellular] ⇌ L-asparagine [periplasm] | several | - | - | -
ASNt2rpp: L-asparagine reversible transport via proton symport, periplasmatic | L-asparagine [periplasm] + proton [periplasm] ⇌ L-asparagine [cytoplasm] + proton [cytoplasm] | several | - | - | -
ASP_Ltex: L-aspartate diffusion extracellular to periplasm | L-aspartate [extracellular] ⇌ L-aspartate [periplasm] | several | - | - | -
ASPt2rpp: L-aspartate reversible transport via proton symport, periplasmatic | L-aspartate [periplasm] + proton [periplasm] ⇌ L-aspartate [cytoplasm] + proton [cytoplasm] | several | - | - | -
BTNtex: Biotin diffusion extracellular to periplasm | Biotin [extracellular] ⇌ Biotin [periplasm] | several | - | - | -
BUTtex: butyrate diffusion extracellular to periplasm | Butyrate [extracellular] ⇌ Butyrate [periplasm] | several | - | - | -
BUTt2rpp: Butyrate Transport via Proton Symport, Reversible, periplasmatic | Butyrate [periplasm] + proton [periplasm] ⇌ Butyrate [cytoplasm] + proton [cytoplasm] | several | - | - | -
BZAMt2rpp: Benzamide transport via proton symport, periplasm | Benzamide [periplasm] + proton [periplasm] ⇌ Benzamide [cytoplasm] + proton [cytoplasm] | several | - | - | -
BZtepp: beta-glucuronidase reaction product export Benzoate, periplasmatic | benzoate [cytoplasm] → benzoate [periplasm] | several | - | - | -
BZtex: benzoate diffusion extracellular to periplasm | benzoate [extracellular] ⇌ benzoate [periplasm] | several | - | - | -
CA2tex: calcium(2+) diffusion extracellular to periplasm | calcium(2+) [extracellular] ⇌ calcium(2+) [periplasm] | several | 3.6.3.8 | - | -
CAt4ipp: Calcium transport via proton antiport, irreversible, periplasmatic | calcium(2+) [periplasm] + proton [cytoplasm] → calcium(2+) [cytoplasm] + proton [periplasm] | several | - | - | -
CGLYtex: L-cysteinylglycine diffusion extracellular to periplasm | L-cysteinylglycine [extracellular] ⇌ L-cysteinylglycine [periplasm] | several | - | - | -
CGLYabcpp: L-cysteinylglycine transport via ABC system, periplasmatic | ATP [cytoplasm] + L-cysteinylglycine [periplasm] + Water [cytoplasm] → ADP [cytoplasm] + L-cysteinylglycine [cytoplasm] + proton [cytoplasm] + hydrogenphosphate [cytoplasm] | several | - | - | -
CHLPHNCLtex: Chloramphenicol diffusion extracellular to periplasm | Chloramphenicol [extracellular] ⇌ Chloramphenicol [periplasm] | several | - | - | -
tCAPpp: Chloramphenicol transport, reversible, hypothetical reaction, periplasmatic | Chloramphenicol [periplasm] ⇌ Chloramphenicol [cytoplasm] | several | - | - | -
CLtex: Chloride diffusion extracellular to periplasm | Chloride [extracellular] ⇌ Chloride [periplasm] | several | - | - | -
r2137pp: Major Facilitator(MFS) TCDB:2.A.1.14.6, periplasmatic | Chloride [periplasm] ⇌ Chloride [cytoplasm] | several | - | - | -
CO2tex: carbon dioxide diffusion extracellular to periplasm | Carbon dioxide [extracellular] ⇌ Carbon dioxide [periplasm] | several | - | - | -
CO2tpp: CO2 Transporter via Diffusion, periplasmatic | Carbon dioxide [periplasm] ⇌ Carbon dioxide [cytoplasm] | several | - | - | -
COBALT2tex: Co2+ diffusion extracellular to periplasm | Co2+ [extracellular] ⇌ Co2+ [periplasm] | several | - | - | -
COBALTt5pp: cobalt transport in/out via permease (no H+), periplasmatic | Co2+ [cytoplasm] ⇌ Co2+ [periplasm] | several | - | - | -
CU2tex: Cu2+ diffusion extracellular to periplasm | Cu2+ [extracellular] ⇌ Cu2+ [periplasm] | several | - | - | -
Cuabcpp: Copper transport via ABC system, periplasmatic | ATP [cytoplasm] + Cu2+ [periplasm] + Water [cytoplasm] → ADP [cytoplasm] + Cu2+ [cytoplasm] + proton [cytoplasm] + hydrogenphosphate [cytoplasm] | several | - | - | -
CYS_Ltex: L-cysteine diffusion extracellular to periplasm | L-cysteine [extracellular] ⇌ L-cysteine [periplasm] | several | - | - | -
CYSt2rpp: L-cysteine reversible transport via proton symport, periplasmatic | L-cysteine [periplasm] + proton [periplasm] ⇌ L-cysteine [cytoplasm] + proton [cytoplasm] | several | - | - | -
CZPtex: Clonazepam diffusion extracellular to periplasm | Clonazepam [extracellular] ⇌ Clonazepam [periplasm] | several | - | - | -
tCZPpp: Clonazepam transport, reversible, hypothetical reaction, periplasmatic | Clonazepam [periplasm] ⇌ Clonazepam [cytoplasm] | several | - | - | -
FE2tex: Fe2+ diffusion extracellular to periplasm | Fe2+ [extracellular] ⇌ Fe2+ [periplasm] | several | - | - | -
FE2abcpp: iron (II) transport via ABC system, periplasmatic | ATP [cytoplasm] + Fe2+ [periplasm] + Water [cytoplasm] → ADP [cytoplasm] + Fe2+ [cytoplasm] + proton [cytoplasm] + hydrogenphosphate [cytoplasm] | several | - | - | -
FE3tex: Fe3+ diffusion extracellular to periplasm | Fe3+ [extracellular] ⇌ Fe3+ [periplasm] | several | - | - | -
FE3abcpp: iron (III) transport via ABC system, periplasmatic | ATP [cytoplasm] + Fe3+ [periplasm] + Water [cytoplasm] → ADP [cytoplasm] + Fe3+ [cytoplasm] + proton [cytoplasm] + hydrogenphosphate [cytoplasm] | several | 3.6.3.30 | - | -
FOLtex: Folate diffusion extracellular to periplasm | Folate [extracellular] ⇌ Folate [periplasm] | several | - | - | -
FOLtpp: FOLt, periplasmatic | Folate [periplasm] + proton [periplasm] ⇌ Folate [cytoplasm] + proton [cytoplasm] | several | - | - | -
FUMtex: Fumarate diffusion extracellular to periplasm | Fumarate [extracellular] ⇌ Fumarate [periplasm] | several | - | - | -
FUMt2rpp: fumarate reversible transport via symport, periplasmatic | Fumarate [periplasm] + proton [periplasm] ⇌ Fumarate [cytoplasm] + proton [cytoplasm] | several | - | - | -
GALtex: D-Galactose diffusion extracellular to periplasm | D-Galactose [extracellular] ⇌ D-Galactose [periplasm] | several | - | - | -
GALt2_2pp: D-Galactose Transport via Proton Symport, periplasmatic | D-Galactose [periplasm] + 2 proton [periplasm] ⇌ D-Galactose [cytoplasm] + 2 proton [cytoplasm] | several | - | - | -
GLCNtex: D-gluconate diffusion extracellular to periplasm | D-gluconate [extracellular] ⇌ D-gluconate [periplasm] | several | - | - | -
GLCNt2rpp: D-gluconate transport via proton symport, reversible, periplasmatic | D-gluconate [periplasm] + proton [periplasm] ⇌ D-gluconate [cytoplasm] + proton [cytoplasm] | several | - | - | -
GLC_Dtex: D-glucose diffusion extracellular to periplasm | D-glucose [extracellular] ⇌ D-glucose [periplasm] | several | - | - | -
GLCt2pp: D-glucose transport in via proton symport, periplasmatic | D-glucose [periplasm] + proton [periplasm] → D-glucose [cytoplasm] + proton [cytoplasm] | several | - | - | -
GLN_Ltex: L-glutamine diffusion extracellular to periplasm | L-glutamine [extracellular] ⇌ L-glutamine [periplasm] | several | - | - | -
GLU_Ltex: L-glutamate diffusion extracellular to periplasm | L-glutamate [extracellular] ⇌ L-glutamate [periplasm] | several | - | - | -
GLUt4rpp: Na+/glutamate symport (reversible), periplasmatic | L-glutamate [periplasm] + Sodium [periplasm] ⇌ L-glutamate [cytoplasm] + Sodium [cytoplasm] | several | - | - | -
GLYASNtex: Glycyl-L-asparagine diffusion extracellular to periplasm | Glycyl-L-asparagine [extracellular] ⇌ Glycyl-L-asparagine [periplasm] | several | - | - | -
GLYASNabcpp: Glycyl-L-asparagine transport via ABC system, periplasmatic | ATP [cytoplasm] + Glycyl-L-asparagine [periplasm] + Water [cytoplasm] → ADP [cytoplasm] + Glycyl-L-asparagine [cytoplasm] + proton [cytoplasm] + hydrogenphosphate [cytoplasm] | several | - | - | -
GLYASPtex: Glycyl-L-aspartate diffusion extracellular to periplasm | Glycyl-L-aspartate [extracellular] ⇌ Glycyl-L-aspartate [periplasm] | several | - | - | -
GLYASPabcpp: Glycyl-L-aspartate transport via ABC system, periplasmatic | ATP [cytoplasm] + Glycyl-L-aspartate [periplasm] + Water [cytoplasm] → ADP [cytoplasm] + Glycyl-L-aspartate [cytoplasm] + proton [cytoplasm] + hydrogenphosphate [cytoplasm] | several | - | - | -
GLYBtex: glycine betaine diffusion extracellular to periplasm | glycine betaine [extracellular] ⇌ glycine betaine [periplasm] | several | - | - | -
GLYBabcpp: Glycine betaine transport via ABC system, periplasmatic | ATP [cytoplasm] + glycine betaine [periplasm] + Water [cytoplasm] → ADP [cytoplasm] + glycine betaine [cytoplasm] + proton [cytoplasm] + hydrogenphosphate [cytoplasm] | several | - | - | -
GLYCYStex: Gly-Cys diffusion extracellular to periplasm | Gly-Cys [extracellular] ⇌ Gly-Cys [periplasm] | several | - | - | -
GLYCYSabcpp: Gly-Cys ABC transporter, periplasmatic | ATP [cytoplasm] + Gly-Cys [periplasm] + Water [cytoplasm] → ADP [cytoplasm] + Gly-Cys [cytoplasm] + proton [cytoplasm] + hydrogenphosphate [cytoplasm] | several | - | - | -
GLYCtex: Glycerol diffusion extracellular to periplasm | Glycerol [extracellular] ⇌ Glycerol [periplasm] | several | - | - | -
GLYCtpp: Glycerol Transport via Channel, periplasmatic | Glycerol [cytoplasm] ⇌ Glycerol [periplasm] | several | - | - | -
GLYGLNtex: Glycyl-L-glutamine diffusion extracellular to periplasm | Glycyl-L-glutamine [extracellular] ⇌ Glycyl-L-glutamine [periplasm] | several | - | - | -
GLYGLNabcpp: Glycyl-L-glutamine transport via ABC system, periplasmatic | ATP [cytoplasm] + Glycyl-L-glutamine [periplasm] + Water [cytoplasm] → ADP [cytoplasm] + Glycyl-L-glutamine [cytoplasm] + proton [cytoplasm] + hydrogenphosphate [cytoplasm] | several | - | - | -
GLYGLUtex: Glycyl-L-glutamate diffusion extracellular to periplasm | Glycyl-L-glutamate [extracellular] ⇌ Glycyl-L-glutamate [periplasm] | several | - | - | -
GLYGLUabcpp: Glycyl-L-glutamate transport via ABC system, periplasmatic | ATP [cytoplasm] + Glycyl-L-glutamate [periplasm] + Water [cytoplasm] → ADP [cytoplasm] + Glycyl-L-glutamate [cytoplasm] + proton [cytoplasm] + hydrogenphosphate [cytoplasm] | several | - | - | -
GLYLEUtex: Glycylleucine diffusion extracellular to periplasm | Glycylleucine [extracellular] ⇌ Glycylleucine [periplasm] | several | - | - | -
GLYLEUPEPT1tcpp: Transport of Glycylleucine by the Apical Pept1 Amino Acid Transporters, periplasmatic | Glycylleucine [periplasm] + proton [periplasm] → Glycylleucine [cytoplasm] + proton [cytoplasm] | several | - | - | -
GLYMETtex: Glycyl-L-methionine diffusion extracellular to periplasm | Glycyl-L-methionine [extracellular] ⇌ Glycyl-L-methionine [periplasm] | several | - | - | -
GLYMETabcpp: Glycyl-L-methionine transport via ABC system, periplasmatic | ATP [cytoplasm] + Glycyl-L-methionine [periplasm] + Water [cytoplasm] → ADP [cytoplasm] + Glycyl-L-methionine [cytoplasm] + proton [cytoplasm] + hydrogenphosphate [cytoplasm] | several | - | - | -
GLYPHEtex: Glycylphenylalanine diffusion extracellular to periplasm | Glycylphenylalanine [extracellular] ⇌ Glycylphenylalanine [periplasm] | several | - | - | -
GLYPHEabcpp: Glycyl-L-phenylalanine transport via ABC system, periplasmatic | ATP [cytoplasm] + Glycylphenylalanine [periplasm] + Water [cytoplasm] → ADP [cytoplasm] + Glycylphenylalanine [cytoplasm] + proton [cytoplasm] + hydrogenphosphate [cytoplasm] | several | - | - | -
GLYPROtex: Glycylproline diffusion extracellular to periplasm | Glycylproline [extracellular] ⇌ Glycylproline [periplasm] | several | - | - | -
GLYPROabcpp: Glycyl-L-proline transport via ABC system, periplasmatic | ATP [cytoplasm] + Glycylproline [periplasm] + Water [cytoplasm] → ADP [cytoplasm] + Glycylproline [cytoplasm] + proton [cytoplasm] + hydrogenphosphate [cytoplasm] | several | - | - | -
GLYTYRtex: Glycyl-L-tyrosine diffusion extracellular to periplasm | Glycyl-L-tyrosine [extracellular] ⇌ Glycyl-L-tyrosine [periplasm] | several | - | - | -
GLYTYRabcpp: Glycyl-L-tyrosine transport via ABC system, periplasmatic | ATP [cytoplasm] + Glycyl-L-tyrosine [periplasm] + Water [cytoplasm] → ADP [cytoplasm] + Glycyl-L-tyrosine [cytoplasm] + proton [cytoplasm] + hydrogenphosphate [cytoplasm] | several | - | - | -
GLYtex: Glycine diffusion extracellular to periplasm | Glycine [extracellular] ⇌ Glycine [periplasm] | several | - | - | -
H2Otex: Water diffusion extracellular to periplasm | Water [extracellular] ⇌ Water [periplasm] | several | - | - | -
H2Otpp: H2O Transport via Diffusion, periplasmatic | Water [periplasm] ⇌ Water [cytoplasm] | several | - | - | -
H2Stex: Hydrogen sulfide diffusion extracellular to periplasm | Hydrogen sulfide [extracellular] ⇌ Hydrogen sulfide [periplasm] | several | - | - | -
H2Stpp: h2s transport (diffusion), periplasmatic | Hydrogen sulfide [periplasm] ⇌ Hydrogen sulfide [cytoplasm] | several | - | - | -
HIS_Ltex: L-histidine diffusion extracellular to periplasm | L-histidine [extracellular] ⇌ L-histidine [periplasm] | several | - | - | -
HISt2rpp: L-histidine reversible transport via proton symport, periplasmatic | proton [periplasm] + L-histidine [periplasm] ⇌ proton [cytoplasm] + L-histidine [cytoplasm] | several | - | - | -
HXANtex: Hypoxanthine diffusion extracellular to periplasm | Hypoxanthine [extracellular] ⇌ Hypoxanthine [periplasm] | several | - | - | -
HYXNtpp: Hypoxanthine Transport, periplasmatic | Hypoxanthine [periplasm] ⇌ Hypoxanthine [cytoplasm] | several | - | - | -
Htex: proton diffusion extracellular to periplasm | proton [extracellular] ⇌ proton [periplasm] | several | - | - | -
ILE_Ltex: L-isoleucine diffusion extracellular to periplasm | L-isoleucine [extracellular] ⇌ L-isoleucine [periplasm] | several | - | - | -
ILEt2rpp: L-isoleucine reversible transport via proton symport, periplasmatic | proton [periplasm] + L-isoleucine [periplasm] ⇌ proton [cytoplasm] + L-isoleucine [cytoplasm] | several | - | - | -
Ktex: potassium diffusion extracellular to periplasm | potassium [extracellular] ⇌ potassium [periplasm] | several | - | - | -
Kt1rpp: potassium transport via uniport reversible (facilitated diffusion), periplasmatic | potassium [periplasm] ⇌ potassium [cytoplasm] | several | - | - | -
ZN2t4pp: ZN2t4, periplasmatic | proton [periplasm] + potassium [periplasm] + Zinc [cytoplasm] ⇌ proton [cytoplasm] + potassium [cytoplasm] + Zinc [periplasm] | several | - | - | -
ZN2tex: Zinc diffusion extracellular to periplasm | Zinc [extracellular] ⇌ Zinc [periplasm] | several | - | - | -
LAC_Ltex: L-lactate diffusion extracellular to periplasm | L-lactate [extracellular] ⇌ L-lactate [periplasm] | several | - | - | -
L_LACt2rpp: L-Lactate Reversible Transport via Proton Symport, periplasmatic | proton [periplasm] + L-lactate [periplasm] ⇌ proton [cytoplasm] + L-lactate [cytoplasm] | several | - | - | -
LEU_Ltex: L-leucine diffusion extracellular to periplasm | L-leucine [extracellular] ⇌ L-leucine [periplasm] | several | - | - | -
LEUt2rpp: L-leucine reversible transport via proton symport, periplasmatic | proton [periplasm] + L-leucine [periplasm] ⇌ proton [cytoplasm] + L-leucine [cytoplasm] | several | - | - | -
LYS_Ltex: L-lysine diffusion extracellular to periplasm | L-lysine [extracellular] ⇌ L-lysine [periplasm] | several | - | - | -
LYSt3pp: L-lysine transport out via proton antiport (cytoplasm to extracellular), periplasmatic | proton [periplasm] + L-lysine [cytoplasm] → proton [cytoplasm] + L-lysine [periplasm] | several | - | - | -
MAL_Ltex: (S)-malate(2-) diffusion extracellular to periplasm | L-malate [extracellular] ⇌ L-malate [periplasm] | several | - | - | -
MALNAtpp: na1[c]/malate symporter, periplasmatic | L-malate [periplasm] + Sodium [periplasm] ⇌ L-malate [cytoplasm] + Sodium [cytoplasm] | several | - | - | -
MALt2rpp: L-malate reversible transport via proton symport, periplasmatic | proton [periplasm] + L-malate [periplasm] ⇌ proton [cytoplasm] + L-malate [cytoplasm] | several | - | - | -
METALAtex: L-methionyl-L-alanine diffusion extracellular to periplasm | L-methionyl-L-alanine [extracellular] ⇌ L-methionyl-L-alanine [periplasm] | several | - | - | -
METALAabcpp: L-methionyl-L-alanine transport via ABC system, periplasmatic | ATP [cytoplasm] + Water [cytoplasm] + L-methionyl-L-alanine [periplasm] → ADP [cytoplasm] + proton [cytoplasm] + L-methionyl-L-alanine [cytoplasm] + hydrogenphosphate [cytoplasm] | several | - | - | -
METSOX_R_Ltex: L-methionine-R-sulfoxide diffusion extracellular to periplasm | L-methionine-R-sulfoxide [extracellular] ⇌ L-methionine-R-sulfoxide [periplasm] | several | - | - | -
METSOX2abcpp: L-methionine R-oxide transport via ABC system, periplasmatic | ATP [cytoplasm] + Water [cytoplasm] + L-methionine-R-sulfoxide [periplasm] → ADP [cytoplasm] + proton [cytoplasm] + L-methionine-R-sulfoxide [cytoplasm] + hydrogenphosphate [cytoplasm] | several | - | - | -
METSOX_S_Ltex: L-Methionine Sulfoxide diffusion extracellular to periplasm | L-Methionine Sulfoxide [extracellular] ⇌ L-Methionine Sulfoxide [periplasm] | several | - | - | -
METSOX1abcpp: L-methionine S-oxide transport via ABC system, periplasmatic | ATP [cytoplasm] + Water [cytoplasm] + L-Methionine Sulfoxide [periplasm] → ADP [cytoplasm] + proton [cytoplasm] + L-Methionine Sulfoxide [cytoplasm] + hydrogenphosphate [cytoplasm] | several | - | - | -
MET_Dtex: D-Methionine diffusion extracellular to periplasm | D-Methionine [extracellular] ⇌ D-Methionine [periplasm] | several | - | - | -
METDabcpp: D-methionine transport via ABC system, periplasmatic | ATP [cytoplasm] + Water [cytoplasm] + D-Methionine [periplasm] → ADP [cytoplasm] + proton [cytoplasm] + D-Methionine [cytoplasm] + hydrogenphosphate [cytoplasm] | several | - | - | -
MET_Ltex: L-methionine diffusion extracellular to periplasm | L-methionine [extracellular] ⇌ L-methionine [periplasm] | several | - | - | -
METabcpp: L-methionine transport via ABC system, periplasmatic | ATP [cytoplasm] + Water [cytoplasm] + L-methionine [periplasm] → ADP [cytoplasm] + proton [cytoplasm] + L-methionine [cytoplasm] + hydrogenphosphate [cytoplasm] | several | - | - | -
MG2tex: magnesium diffusion extracellular to periplasm | magnesium [extracellular] ⇌ magnesium [periplasm] | several | - | - | -
MG2abcpp: magnesium transport via ABC system, periplasmatic | ATP [cytoplasm] + Water [cytoplasm] + magnesium [periplasm] → ADP [cytoplasm] + proton [cytoplasm] + magnesium [cytoplasm] + hydrogenphosphate [cytoplasm] | several | - | - | -
MGt5pp: magnesium transport in/out via permease (no H+), periplasmatic | magnesium [cytoplasm] ⇌ magnesium [periplasm] | several | - | - | -
MK8tpp: Menaquinone Secretion/ Uptake (Menaquinone 8), periplasmatic | Menaquinone 8 [cytoplasm] ⇌ Menaquinone 8 [periplasm] | several | - | - | -
MQN8tex: Menaquinone 8 diffusion extracellular to periplasm | Menaquinone 8 [extracellular] ⇌ Menaquinone 8 [periplasm] | several | - | - | -
MN2tex: Mn2+ diffusion extracellular to periplasm | Mn2+ [extracellular] ⇌ Mn2+ [periplasm] | several | - | - | -
MNt2pp: manganese transport in via proton symport, periplasmatic | proton [periplasm] + Mn2+ [periplasm] → proton [cytoplasm] + Mn2+ [cytoplasm] | several | - | - | -
NA1tex: Sodium diffusion extracellular to periplasm | Sodium [extracellular] ⇌ Sodium [periplasm] | several | - | - | -
NACt2rpp: Nicotinic acid transport by proton symport reversible, periplasmatic | proton [cytoplasm] + Nicotinate [cytoplasm] ⇌ proton [periplasm] + Nicotinate [periplasm] | several | - | - | -
NACtex: Nicotinate diffusion extracellular to periplasm | Nicotinate [extracellular] ⇌ Nicotinate [periplasm] | several | - | - | -
NARKpp: nark, periplasmatic | Nitrite [cytoplasm] → Nitrite [periplasm] | several | - | - | -
NO2tex: Nitrite diffusion extracellular to periplasm | Nitrite [extracellular] ⇌ Nitrite [periplasm] | several | - | - | -
NAt3pp: sodium transport out via proton antiport, periplasmatic | proton [periplasm] + Sodium [cytoplasm] → proton [cytoplasm] + Sodium [periplasm] | several | - | - | -
NCAMt2rpp: Nicotinamide transport by proton symport reversible, periplasmatic | proton [cytoplasm] + Nicotinamide [cytoplasm] ⇌ proton [periplasm] + Nicotinamide [periplasm] | several | - | - | -
NCAMtex: Nicotinamide diffusion extracellular to periplasm | Nicotinamide [extracellular] ⇌ Nicotinamide [periplasm] | several | - | - | -
NCHLPHNCLtex: Nitrosochloramphenicol diffusion extracellular to periplasm | Nitrosochloramphenicol [extracellular] ⇌ Nitrosochloramphenicol [periplasm] | several | - | - | -
tNCAPpp: Nitrosochloramphenicol transport, reversible, hypothetical reaction, periplasmatic | Nitrosochloramphenicol [periplasm] ⇌ Nitrosochloramphenicol [cytoplasm] | several | - | - | -
NH4tbpp: Transport of Ammonium ion, periplasmatic | Ammonium [periplasm] ⇌ Ammonium [cytoplasm] | several | - | - | -
NH4tex: Ammonium diffusion extracellular to periplasm | Ammonium [extracellular] ⇌ Ammonium [periplasm] | several | - | - | -
NI2tex: nickel diffusion extracellular to periplasm | nickel [extracellular] ⇌ nickel [periplasm] | several | - | - | -
NIabcpp: nickel transport via ABC system, periplasmatic | ATP [cytoplasm] + Water [cytoplasm] + nickel [periplasm] → ADP [cytoplasm] + proton [cytoplasm] + nickel [cytoplasm] + hydrogenphosphate [cytoplasm] | several | - | - | -
NZPtex: Nitrazepam, Benzalin, Neozepam diffusion extracellular to periplasm | Nitrazepam, Benzalin, Neozepam [extracellular] ⇌ Nitrazepam, Benzalin, Neozepam [periplasm] | several | - | - | -
tNZPpp: Nitrazepam transport, reversible, hypothetical reaction, periplasmatic | Nitrazepam, Benzalin, Neozepam [periplasm] ⇌ Nitrazepam, Benzalin, Neozepam [cytoplasm] | several | - | - | -
O2t5ipp: O2 transport in via diffusion, periplasmatic | O2 [periplasm] → O2 [cytoplasm] | several | - | - | -
O2tex: O2 diffusion extracellular to periplasm | O2 [extracellular] ⇌ O2 [periplasm] | several | - | - | -
PHEMEtex: Protoheme diffusion extracellular to periplasm | Protoheme [extracellular] ⇌ Protoheme [periplasm] | several | - | - | -
HEMEtipp: Heme transport via ABC system, periplasmatic | ATP [cytoplasm] + Water [cytoplasm] + Protoheme [periplasm] → ADP [cytoplasm] + proton [cytoplasm] + Protoheme [cytoplasm] + hydrogenphosphate [cytoplasm] | several | - | - | -
PHE_Ltex: L-phenylalanine diffusion extracellular to periplasm | L-phenylalanine [extracellular] ⇌ L-phenylalanine [periplasm] | several | - | - | -
PHEt2rpp: L-phenylalanine reversible transport via proton symport, periplasmatic | proton [periplasm] + L-phenylalanine [periplasm] ⇌ proton [cytoplasm] + L-phenylalanine [cytoplasm] | several | - | - | -
PIMEtex: Pimelate diffusion extracellular to periplasm | Pimelate [extracellular] ⇌ Pimelate [periplasm] | several | - | - | -
PIMEtrpp: pimelate transport via diffusion, reversible, periplasmatic | Pimelate [periplasm] ⇌ Pimelate [cytoplasm] | several | - | - | -
PIt6bpp: Transport of Orthophosphate, periplasmatic | proton [periplasm] + hydrogenphosphate [periplasm] ⇌ proton [cytoplasm] + hydrogenphosphate [cytoplasm] | several | - | - | -
PItex: hydrogenphosphate diffusion extracellular to periplasm | hydrogenphosphate [extracellular] ⇌ hydrogenphosphate [periplasm] | several | - | - | -
PNTO_Rtex: (R)-Pantothenate diffusion extracellular to periplasm | (R)-Pantothenate [extracellular] ⇌ (R)-Pantothenate [periplasm] | several | - | - | -
PNTOt4pp: Pantothenate sodium symporter, periplasmatic | Sodium [periplasm] + (R)-Pantothenate [periplasm] → Sodium [cytoplasm] + (R)-Pantothenate [cytoplasm] | several | - | - | -
PPIt2epp: Diphosphate export via proton symport, periplasmatic | proton [cytoplasm] + Diphosphate [cytoplasm] → proton [periplasm] + Diphosphate [periplasm] | several | - | - | -
PPItex: Diphosphate diffusion extracellular to periplasm | Diphosphate [extracellular] ⇌ Diphosphate [periplasm] | several | - | - | -
PRO_Ltex: L-proline diffusion extracellular to periplasm | L-proline [extracellular] ⇌ L-proline [periplasm] | several | - | - | -
PROPAT4tepp: Transport of Proline via Pat4, periplasmatic | L-proline [periplasm] ⇌ L-proline [cytoplasm] | several | - | - | -
PROabcpp: L-proline transport via ABC system, periplasmatic | ATP [cytoplasm] + Water [cytoplasm] + L-proline [periplasm] → ADP [cytoplasm] + proton [cytoplasm] + hydrogenphosphate [cytoplasm] + L-proline [cytoplasm] | several | - | - | -
PROt2pp: L proline transport in via proton symport, periplasmatic | proton [periplasm] + L-proline [periplasm] → proton [cytoplasm] + L-proline [cytoplasm] | several | - | - | -
PROt4pp: Na+/Proline-L Symporter, periplasmatic | Sodium [periplasm] + L-proline [periplasm] → Sodium [cytoplasm] + L-proline [cytoplasm] | several | - | - | -
PTRCtex: Putrescine diffusion extracellular to periplasm | Putrescine [extracellular] ⇌ Putrescine [periplasm] | several | - | - | -
PTRCt2pp: putrescine transport in via proton symport, periplasmatic | proton [periplasm] + Putrescine [periplasm] → proton [cytoplasm] + Putrescine [cytoplasm] | several | - | - | -
PYDXNtex: Pyridoxine diffusion extracellular to periplasm | Pyridoxine [extracellular] ⇌ Pyridoxine [periplasm] | several | - | - | -
PYDXNabcpp: Pyridoxine transport via ECF transporter, periplasmatic | ATP [cytoplasm] + Water [cytoplasm] + Pyridoxine [periplasm] → ADP [cytoplasm] + proton [cytoplasm] + hydrogenphosphate [cytoplasm] + Pyridoxine [cytoplasm] | several | - | - | -
PYDXtex: Pyridoxal diffusion extracellular to periplasm | Pyridoxal [extracellular] ⇌ Pyridoxal [periplasm] | several | - | - | -
PYDXabcpp: Pyridoxal transport via ECF transporter, periplasmatic | ATP [cytoplasm] + Water [cytoplasm] + Pyridoxal [periplasm] → ADP [cytoplasm] + proton [cytoplasm] + hydrogenphosphate [cytoplasm] + Pyridoxal [cytoplasm] | several | - | - | -
PYRtex: pyruvate diffusion extracellular to periplasm | Pyruvate [extracellular] ⇌ Pyruvate [periplasm] | several | - | - | -
PYRt2rpp: Transport of Pyruvate Reversible via Proton Symport, periplasmatic | proton [periplasm] + Pyruvate [periplasm] ⇌ proton [cytoplasm] + Pyruvate [cytoplasm] | several | - | - | -
RIBFLVtex: Riboflavin diffusion extracellular to periplasm | Riboflavin [extracellular] ⇌ Riboflavin [periplasm] | several | - | - | -
RIBFLVt2rpp: riboflavin transport in via proton symport reversible, periplasmatic | proton [periplasm] + Riboflavin [periplasm] ⇌ proton [cytoplasm] + Riboflavin [cytoplasm] | several | - | - | -
SER_Ltex: L-serine diffusion extracellular to periplasm | L-serine [extracellular] ⇌ L-serine [periplasm] | several | - | - | -
r2471pp: Major Facilitator (Mfs) Tcdb:2.A.18.8.1, periplasmatic | proton [periplasm] + L-serine [periplasm] → proton [cytoplasm] + L-serine [cytoplasm] | several | - | - | -
r2526pp: Major Facilitator (Mfs) Tcdb:2.A.1.44.1, periplasmatic | L-serine [periplasm] ⇌ L-serine [cytoplasm] | several | - | - | -
SO4tex: sulfate diffusion extracellular to periplasm | sulfate [extracellular] ⇌ sulfate [periplasm] | several | - | - | -
SO4t2pp: sulfate transport in via proton symport, periplasmatic | proton [periplasm] + sulfate [periplasm] ⇌ proton [cytoplasm] + sulfate [cytoplasm] | several | - | - | -
SPMDtex: Spermidine diffusion extracellular to periplasm | Spermidine [extracellular] ⇌ Spermidine [periplasm] | several | - | - | -
SPMDabcpp: spermidine transport via ABC system, periplasmatic | ATP [cytoplasm] + Water [cytoplasm] + Spermidine [periplasm] → ADP [cytoplasm] + proton [cytoplasm] + hydrogenphosphate [cytoplasm] + Spermidine [cytoplasm] | several | 3.6.3.31 | - | -
SUCCtex: Succinate diffusion extracellular to periplasm | Succinate [extracellular] ⇌ Succinate [periplasm] | several | - | - | -
SUCCt2rpp: succinate transport via proton symport, periplasmatic | proton [periplasm] + Succinate [periplasm] ⇌ proton [cytoplasm] + Succinate [cytoplasm] | several | - | - | -
THMtex: Thiamin diffusion extracellular to periplasm | Thiamin [extracellular] ⇌ Thiamin [periplasm] | several | - | - | -
THMt3pp: Thiamine Transport in via Proton Antiport, periplasmatic | proton [cytoplasm] + Thiamin [periplasm] ⇌ proton [periplasm] + Thiamin [cytoplasm] | several | - | - | -
THYMDtex: Thymidine diffusion extracellular to periplasm | Thymidine [extracellular] ⇌ Thymidine [periplasm] | several | - | - | -
THMDt2rpp: Thymidine Transport in via Proton Symport Reversible, periplasmatic | proton [periplasm] + Thymidine [periplasm] ⇌ proton [cytoplasm] + Thymidine [cytoplasm] | several | - | - | -
UREAtex: Urea diffusion extracellular to periplasm | Urea [extracellular] ⇌ Urea [periplasm] | several | - | - | -
UREAtpp: Urea Transport via Facilitate Diffusion, periplasmatic | Urea [periplasm] ⇌ Urea [cytoplasm] | several | - | - | -
VAL_Ltex: L-valine diffusion extracellular to periplasm | L-valine [extracellular] ⇌ L-valine [periplasm] | several | - | - | -
VALt2rpp: L-valine reversible transport via proton symport, periplasmatic | proton [periplasm] + L-valine [periplasm] ⇌ proton [cytoplasm] + L-valine [cytoplasm] | several | - | - | -